Pentose and glucuronate interconversions in an organism or community that the file does not name
Subsystem of MegaModel for ASV00001 from 2 GCFs (ModelSEED/ProjectNotebooks), a genome-scale metabolic model of an organism or community that the file does not name. It holds 3 reactions and 2 genes.
The model file names no subsystems; reactions are grouped by the subsystem or pathway that their identifiers have in BiGG, VMH, KEGG or MetaCyc, so a group may be only a fragment of its pathway.

- L-arabinitol + Nicotinamide adenine dinucleotide phosphate <=> L-arabinose + proton + Nicotinamide adenine dinucleotide phosphate - reduced in the cytosol. L-arabinitol:NADP oxidoreductase (EC 1.1.1.21), encoded by ADH70_RS03790. MetaNetX MNXR757.
- L-xylulose + ATP <=> L-Xylulose 1-phosphate + ADP + proton in the cytosol. Rhamnulokinase (EC 2.7.1.5), encoded by ADH70_RS13850. MetaNetX MNXR73818.
- Water + 2 Nicotinamide adenine dinucleotide + UDPglucose <=> 3 proton + 2 Nicotinamide adenine dinucleotide - reduced + UDP-D-glucuronate in the cytosol. UDPglucoseNAD+ oxidoreductase (EC 1.1.1.22), no gene assigned. MetaNetX MNXR70030.